Cell Envelope Biosynthesis in an organism or community that the file does not name
Subsystem of M_xanthus_model_V5 (BondonMickael/M_xanthus-E_coli-Predation), a genome-scale metabolic model of an organism or community that the file does not name. It holds 8 reactions and 10 genes.
The model file names no subsystems; reactions are grouped by the subsystem or pathway that their identifiers have in BiGG, VMH, KEGG or MetaCyc, so a group may be only a fragment of its pathway.

1. acyl-[acyl-carrier-protein] synthetase  (n-C16:1), EC 6.2.1.20
   ACP + ATP + hexadecenoate => AMP + Hexadecenoyl-ACP + PPi  (cytosol)
   Genes: MXAN_3949 and MXAN_3894 and MXAN_6392 and MXAN_4769 and MXAN_6637
   MetaNetX MNXR135718

2. 3-hydroxyacyl-[acyl-carrier-protein] dehydratase (n-C12:1), EC 4.2.1.61
   (R)-3-hydroxy-cis-dodec-5-enoyl-[acyl-carrier protein] <=> H2O + trans-3-cis-5-dodecenoyl-[acyl-carrier protein]  (cytosol)
   Genes: MXAN_6393 and MXAN_4725 and MXAN_6397
   MetaNetX MNXR94878

3. fatty-acid-CoA thioesterase (tetradecenoate)
   H2O + Tetradecenoyl-CoA => CoA + 2 H+ + tetradecenoate  (cytosol)
   Genes: MXAN_3828
   MetaNetX MNXR135801

4. acyl-[acyl-carrier-protein] synthetase  (n-C14:1), EC 6.2.1.20
   ACP + ATP + tetradecenoate => AMP + PPi + Tetradecenoyl-ACP  (cytosol)
   Genes: MXAN_3949 and MXAN_3894 and MXAN_6392 and MXAN_4769 and MXAN_6637
   MetaNetX MNXR135716

5. laurate-[acyl-carrier-protein] ligase [c], EC 6.2.1.20
   ACP + ATP + ddca <=> AMP + Dodecanoyl-ACP + PPi  (cytosol)
   Genes: MXAN_3949 and MXAN_3894 and MXAN_6392 and MXAN_4769 and MXAN_6637
   MetaNetX MNXR117984

6. 3-hydroxyacyl-[acyl-carrier-protein] dehydratase (n-C18:0), EC 4.2.1.61
   R-3-Hydroxyoctadecanoyl-acyl-carrierprotein- <=> trans-octadec-2-enoyl-[acyl-carrier protein] + H2O  (cytosol)
   Genes: MXAN_6393 and MXAN_4725 and MXAN_6397

7. enoyl-[acyl-carrier-protein] reductase (NADH) (n-C18:0), EC 1.3.1.9
   trans-octadec-2-enoyl-[acyl-carrier protein] + H+ + NADH <=> NAD + Octadecanoyl-ACP  (cytosol)
   Genes: MXAN_6034
   MetaNetX MNXR135785

8. 3-hydroxyacyl-[acyl-carrier-protein] dehydratase (n-C14:1), EC 4.2.1.61
   (R)-3-hydroxy-cis-myristol-7-eoyl-[acyl-carrier protein] <=> H2O + trans-3-cis-7-myristoleoyl-[acyl-carrier protein]  (cytosol)
   Genes: MXAN_6393 and MXAN_4725 and MXAN_6397
   MetaNetX MNXR94880

Genes: MXAN_3949, MXAN_3894, MXAN_6392, MXAN_4769, MXAN_6637, MXAN_6393, MXAN_4725, MXAN_6397, MXAN_3828, MXAN_6034